Fatty Acid Degradation in an organism or community that the file does not name
Subsystem of P1_A3 (Mvgnu/glyclact), a genome-scale metabolic model of an organism or community that the file does not name. It holds 7 reactions and 9 genes.
The model file names no subsystems; reactions are grouped by the subsystem or pathway that their identifiers have in BiGG, VMH, KEGG or MetaCyc, so a group may be only a fragment of its pathway.

1. Acyl-CoA dehydrogenase (butanoyl-CoA), EC 1.3.1.44, 1.3.1.9, 1.3.99.2
   Crotonoyl-CoA + H+ + Nicotinamide adenine dinucleotide - reduced → Butanoyl-CoA + Nicotinamide adenine dinucleotide  (cytosol)
   Genes: LPDLLENK_02397 or LPDLLENK_02468 or LPDLLENK_03274 or LPDLLENK_03275 or LPDLLENK_04641

2. Acyl-CoA dehydrogenase (hexanoyl-CoA), EC 1.3.1.44
   H+ + Trans-Hex-2-enoyl-CoA + Nicotinamide adenine dinucleotide - reduced ⇌ Hexanoyl-CoA (n-C6:0CoA) + Nicotinamide adenine dinucleotide  (cytosol)
   Genes: LPDLLENK_03274 or LPDLLENK_03275

3. Acyl-CoA dehydrogenase (octanoyl-CoA), EC 1.3.99.3
   Nicotinamide adenine dinucleotide + Octanoyl-CoA (n-C8:0CoA) ⇌ H+ + Nicotinamide adenine dinucleotide - reduced + Trans-Oct-2-enoyl-CoA  (cytosol)
   Genes: LPDLLENK_03274 or LPDLLENK_03275

4. Fatty acid  CoA ligase  tetradecanoate
   ATP + Coenzyme A + Tetradecanoate (n-C14:0) → AMP + Diphosphate + Tetradecanoyl-CoA (n-C14:0CoA)  (cytosol)
   Genes: LPDLLENK_00497 or LPDLLENK_04613 or LPDLLENK_04642

5. Acyl-CoA dehydrogenase (tetradecanoyl-CoA), EC 1.3.99.3
   Nicotinamide adenine dinucleotide + Tetradecanoyl-CoA (n-C14:0CoA) ⇌ H+ + Nicotinamide adenine dinucleotide - reduced + Trans-Tetradec-2-enoyl-CoA  (cytosol)
   Genes: LPDLLENK_03274 or LPDLLENK_03275

6. 3 hydroxyacyl CoA dehydratase  3 hydroxybutanoyl CoA
   (S)-3-Hydroxybutanoyl-CoA ⇌ (R)-3-Hydroxybutyryl-CoA  (cytosol)

7. HBCH
   (S)-3-Hydroxybutanoyl-CoA + 4 H+ → Crotonyl-CoA + H2O  (cytosol)
   Genes: LPDLLENK_00130

Genes: LPDLLENK_02397, LPDLLENK_02468, LPDLLENK_03274, LPDLLENK_03275, LPDLLENK_04641, LPDLLENK_00497, LPDLLENK_04613, LPDLLENK_04642, LPDLLENK_00130